Path2Models BMID000000140398: Glycerolipid metabolism
Organism: Spirochaeta thermophila (strain ATCC 49972 / DSM 6192 / RI 19.B1)
6 reactions and 10 genes.
The model assigns no subsystems; reactions are grouped by the KEGG pathway of their KEGG reaction, so a group may be only a fragment of its pathway. Arrows are two-way because the pipeline did not curate directions.

1. UDPglucose:1,2-diacylglycerol 3-D-glucosyltransferase, EC 2.4.1.157
   H(+) + UDP + 3-D-Glucosyl-1,2-diacylglycerol <=> UDP-D-glucose(2-) + 1,2-diacyl-sn-glycerol  (intracellular)
   Genes: STHERM_c04530

2. UDPgalactose:1,2-diacylglycerol 3-beta-D-galactosyltransferase, EC 2.4.1.46
   H(+) + UDP + 1,2-diacyl-3-beta-D-galactosyl-sn-glycerol <=> 1,2-diacyl-sn-glycerol + UDP-alpha-D-galactose  (intracellular)
   Genes: MetaCyc_GI3Y_453_MONOMER

3. acyl-CoA:1-acyl-sn-glycerol-3-phosphate 2-O-acyltransferase, EC 2.3.1.51
   a 1,2-diacylglycerol-3-phosphate + CoA <=> 1-acyl-sn-glycerol 3-phosphate + acyl-CoA  (intracellular)
   Genes: STHERM_c17640 or MetaCyc_GI3Y_1763_MONOMER

4. acyl-CoA:sn-glycerol-3-phosphate 1-O-acyltransferase, EC 2.3.1.15
   CoA + 1-acyl-sn-glycerol 3-phosphate <=> acyl-CoA + sn-glycerol 3-phosphate(2-)  (intracellular)
   Genes: STHERM_c02750 or MetaCyc_GI3Y_275_MONOMER

5. Digalactosyl-diacylglycerol galactohydrolase, EC 3.2.1.22
   3-[alpha-D-galactosyl-(1->6)-beta-D-galactosyl]-1,2-diacyl-sn-glycerol + H2O <=> D-galactopyranose + 1,2-diacyl-3-beta-D-galactosyl-sn-glycerol  (intracellular)
   Genes: STHERM_c03960 or STHERM_c08180 or STHERM_c13990

6. D-Glyceraldehyde:NAD+ oxidoreductase, EC 1.2.1.3
   H2O + D-glyceraldehyde + NAD(+) <=> 2 H(+) + NADH(2-) + D-glycerate  (intracellular)
   Genes: MetaCyc_GI3Y_1408_MONOMER

Genes: STHERM_c04530, STHERM_c17640, MetaCyc_GI3Y_1763_MONOMER, STHERM_c02750, MetaCyc_GI3Y_275_MONOMER, STHERM_c03960, STHERM_c08180, STHERM_c13990, MetaCyc_GI3Y_1408_MONOMER, MetaCyc_GI3Y_453_MONOMER